1848903.5 (emmamglass/ProbioticsAndWomensHealth): Tryptophan metabolism
Organism: Capnocytophaga canis
4 reactions and 4 genes.
The model file names no subsystems; reactions are grouped by the subsystem or pathway that their identifiers have in BiGG, VMH, KEGG or MetaCyc, so a group may be only a fragment of its pathway.
The model names genes by KEGG entries, such as capq:CGC52_00030. These are probably homologs, not this organism's own genes.

- 2 3-Hydroxyanthranilate + 4 O2 -> 2 O2- + Cinnavalininate + 2 H2O2 + 2 H+ in the cytosol. Hydorogen-peroxide:hydrogen-peroxide oxidoreductase (EC 1.11.1.21, 1.11.1.6), encoded by capq:CGC52_00030.
- Indole-3-acetamide + H2O -> Indoleacetate + NH3 in the cytosol. Indole Acetamide Hydrolase (EC 3.5.1.4), encoded by lagg:B0E33_10030.
- 2-Oxoadipate + NAD + CoA <-> Glutaryl-CoA + NADH + CO2 in the cytosol. 2-Oxoadipate Dehydrogenase Complex (EC 1.2.4.2, 1.8.1.4, 2.3.1.61), encoded by caph:CGC49_09425.
- o-Aminomuconate + H2O -> 4-Oxalocrotonate + NH3 in the cytosol. 2-Aminomuconate Aminohydrolase (EC 3.5.99.5), encoded by dko:I596_660.